Amino acids and related molecules in an organism or community that the file does not name
Subsystem of SRR9274862.asm1 (Gibbons-Lab/2021_microbiome_course_data), a genome-scale metabolic model of an organism or community that the file does not name. It holds 17 reactions and 10 genes.
The model file names no subsystems; reactions are grouped by the subsystem or pathway that their identifiers have in BiGG, VMH, KEGG or MetaCyc, so a group may be only a fragment of its pathway.

reaction | equation | compartment | EC | gene rule | PMID
APATi: Tetrahydrodipicolinate acetyltransferase | Acetyl-CoA + H2O + 2,3,4,5-Tetrahydrodipicolinate ⇌ N Acetyl L 2 amino 6 oxopimelate + CoA | cytosol | 2.3.1.-, 2.3.1.89 | - | -
APTA1i: Acetyl L L diaminopimelate aminotransferase | N Acetyl L 2 amino 6 oxopimelate + L-Glutamate → N6 Acetyl LL 2 6 diaminopimelate + 2-Oxoglutarate | cytosol | - | k141_7_4 | -
ADPDA: N6 acetyl LL 2 6 diaminoheptanedioate amidohydrolase | N6 Acetyl LL 2 6 diaminopimelate + H2O ⇌ LL-2,6-Diaminoheptanedioate + Acetate | cytosol | - | - | -
DHAD3: Dihydroxy acid dehydratase  2 3 dihydroxy 3 methylpentanoate | (R)-2,3-Dihydroxy-3-methylpentanoate → R 2 Oxo 3 methylpentanoate + H2O | cytosol | - | k141_50_45 | -
ILEDHr: Isoleucine dehydrogenase | H2O + L-Isoleucine + NAD+ ⇌ R 2 Oxo 3 methylpentanoate + H+ + NADH + Ammonium | cytosol | 1.4.1.20, 1.4.1.9 | - | -
HIBHr: 3 hydroxyisobutyryl CoA hydrolase | H2O + S 3 Hydroxyisobutyryl CoA C25H38N7O18P3S → 3-Hydroxy-2-methylpropanoate + CoA + 2 H+ | cytosol | 3.1.2.4 | - | -
IG3PS_1: Imidazole glycerol 3 phosphate synthase | L-Glutamine + 5-[(5-phospho-1-deoxyribulos-1-ylamino)methylideneamino]-1-(5-phosphoribosyl)imidazole-4-carboxamide → 5-Amino-1-(5-Phospho-D-ribosyl)imidazole-4-carboxamide + D-erythro-1-(Imidazol-4-yl)glycerol 3-phosphate + L-Glutamate + H+ | cytosol | 2.4.2.-, 4.1.3.- | k141_46_11 or (k141_46_11 and k141_48_32) | -
IGPDH_1: Imidazoleglycerol phosphate dehydratase | D-erythro-1-(Imidazol-4-yl)glycerol 3-phosphate → H2O + 3-(Imidazol-4-yl)-2-oxopropyl phosphate | cytosol | 4.2.1.19 | k141_48_34 | -
ORNTAC_1: Ornithine transacetylase | N2-Acetyl-L-ornithine + L-Glutamate ⇌ N-Acetyl-L-glutamate + L Ornithine | cytosol | 2.3.1.35 | k141_25_24 | -
OCBT_1: Ornithine carbamoyltransferase | Carbamoyl phosphate + L Ornithine ⇌ L-Citrulline + H+ + Phosphate | cytosol | 2.1.3.3 | k141_25_27 | -
METSR_S1: L methionine S oxide reductase  trdrd | L Methionine S oxide + Reduced thioredoxin → H2O + L-Methionine + Oxidized thioredoxin | cytosol | 1.8.4.13, 1.8.4.14 | k141_24_50 | -
METSR_R2: L methionine R oxide  H2O2 | Hydrogen peroxide + L-Methionine → H2O + L methionine R oxide | cytosol | - | k141_24_50 | -
METSR_R1: L methionine R oxide reductase  trdrd | L methionine R oxide + Reduced thioredoxin → H2O + L-Methionine + Oxidized thioredoxin | cytosol | - | k141_24_50 | -
PRAMPC_1: Phosphoribosyl AMP cyclohydrolase | H2O + 1-(5-Phosphoribosyl)-AMP → 1-(5-Phosphoribosyl)-5-[(5-phosphoribosylamino)methylideneamino]imidazole-4-carboxamide | cytosol | 3.5.4.19 | k141_46_10 | -
SALADC2: Sulfinoalanine decarboxylase | L-Cysteate + H+ → CO2 + Taurine | cytosol | 4.1.1.15, 4.1.1.29 | - | -
SHSL3: O succinylhomoserine lyase  methanethiol | Methanethiol + O-Succinyl-L-homoserine → H+ + L-Methionine + Succinate | cytosol | 4.2.99.9 | k141_30_37 | -
TRPAS1: Tryptophanase  L cysteine | L-Cysteine + H2O → Hydrogen sulfide + Ammonium + Pyruvate | cytosol | 4.4.1.1, 4.4.1.28, 4.4.1.8 | k141_30_37 | -